EMBL GEMs Pediococcus acidilactici ZPA017: Citric Acid Cycle
Organism: Pediococcus acidilactici ZPA017
4 reactions and 2 genes.
The model file names no subsystems; reactions are grouped by the subsystem or pathway that their identifiers have in BiGG, VMH, KEGG or MetaCyc, so a group may be only a fragment of its pathway.

reaction | equation | compartment | EC | gene rule | PMID
AKGDb: Oxoglutarate dehydrogenase (dihydrolipoamide S-succinyltransferase) | CoA + S Succinyldihydrolipoamide => Succinyl-CoA + Dihydrolipoamide | cytosol | 2.3.1.61 | - | -
FUM: Fumarase | Fumarate + H2O <=> L-Malate | cytosol | 4.2.1.2 | WP_070366396.1 | -
MDH: Malate dehydrogenase | L-Malate + NAD+ <=> H+ + NADH + Oxaloacetate | cytosol | 1.1.1.37 | I6H64_RS07970 [WP_005919421_1] | -
SUCD1: Succinate dehydrogenase | FADH2 + Fumarate => FAD + Succinate | cytosol | 1.3.5.1 | - | -